lipid remodeling, cold stress in an organism or community that the file does not name (part 1 of 3)
Subsystem of Model Exported from COBRA Toolbox (emilpaulitz/PCM), a genome-scale metabolic model of an organism or community that the file does not name. It holds 306 reactions and 2 genes.

- [FA0706] 18:1(9Z)-acp [Oleoyl-(acyl-carrier-protein)] [chloroplast] + [GL0201] DG(16:2(7Z,10Z)/16:2(7Z,10Z)) [chloroplastMembrane] + 0.459512 prot_G00093 [chloroplast] -> holo-[acyl-carrier-protein] [chloroplast] + [GL0301] TG(16:2(7Z,10Z)_16:2(7Z,10Z)_18:1(9Z)) [plastoglobuli]. phytyl ester synthase (EC 2.3.1.-), encoded by ATN13_1G51210.
- [FA0706] 18:1(9Z)-acp [Oleoyl-(acyl-carrier-protein)] [chloroplast] + [GL0201] DG(16:2(7Z,10Z)/16:2(7Z,10Z)) [chloroplastMembrane] + 0.462156 prot_G00913 [chloroplast] -> holo-[acyl-carrier-protein] [chloroplast] + [GL0301] TG(16:2(7Z,10Z)_16:2(7Z,10Z)_18:1(9Z)) [plastoglobuli]. phytyl ester synthase (EC 2.3.1.-), encoded by ATN13_3G35910.
- [FA0706] 18:1(9Z)-acp [Oleoyl-(acyl-carrier-protein)] [chloroplast] + [GL0201] DG(16:2(7Z,10Z)/16:3(7Z,10Z,13Z)) [chloroplastMembrane] + 0.459512 prot_G00093 [chloroplast] -> holo-[acyl-carrier-protein] [chloroplast] + [GL0301] TG(16:2(7Z,10Z)_16:3(7Z,10Z,13Z)_18:1(9Z)) [plastoglobuli]. phytyl ester synthase (EC 2.3.1.-), encoded by ATN13_1G51210.
- [FA0706] 18:1(9Z)-acp [Oleoyl-(acyl-carrier-protein)] [chloroplast] + [GL0201] DG(16:2(7Z,10Z)/16:3(7Z,10Z,13Z)) [chloroplastMembrane] + 0.462156 prot_G00913 [chloroplast] -> holo-[acyl-carrier-protein] [chloroplast] + [GL0301] TG(16:2(7Z,10Z)_16:3(7Z,10Z,13Z)_18:1(9Z)) [plastoglobuli]. phytyl ester synthase (EC 2.3.1.-), encoded by ATN13_3G35910.
- [FA0706] 18:1(9Z)-acp [Oleoyl-(acyl-carrier-protein)] [chloroplast] + [GL0201] DG(18:1(9Z)/16:0), prokaryotic [chloroplastMembrane] + 0.459512 prot_G00093 [chloroplast] -> holo-[acyl-carrier-protein] [chloroplast] + [GL0301] TG(18:1(9Z)/16:0/18:1(9Z)) [plastoglobuli]. phytyl ester synthase (EC 2.3.1.-), encoded by ATN13_1G51210.
- [FA0706] 18:1(9Z)-acp [Oleoyl-(acyl-carrier-protein)] [chloroplast] + [GL0201] DG(18:1(9Z)/16:0), prokaryotic [chloroplastMembrane] + 0.462156 prot_G00913 [chloroplast] -> holo-[acyl-carrier-protein] [chloroplast] + [GL0301] TG(18:1(9Z)/16:0/18:1(9Z)) [plastoglobuli]. phytyl ester synthase (EC 2.3.1.-), encoded by ATN13_3G35910.
- [FA0706] 18:1(9Z)-acp [Oleoyl-(acyl-carrier-protein)] [chloroplast] + [GL0201] DG(18:1(9Z)/16:1(7Z)), prokaryotic [chloroplastMembrane] + 0.459512 prot_G00093 [chloroplast] -> holo-[acyl-carrier-protein] [chloroplast] + [GL0301] TG(18:1(9Z)/16:1(7Z)/18:1(9Z)) [plastoglobuli]. phytyl ester synthase (EC 2.3.1.-), encoded by ATN13_1G51210.
- [FA0706] 18:1(9Z)-acp [Oleoyl-(acyl-carrier-protein)] [chloroplast] + [GL0201] DG(18:1(9Z)/16:1(7Z)), prokaryotic [chloroplastMembrane] + 0.462156 prot_G00913 [chloroplast] -> holo-[acyl-carrier-protein] [chloroplast] + [GL0301] TG(18:1(9Z)/16:1(7Z)/18:1(9Z)) [plastoglobuli]. phytyl ester synthase (EC 2.3.1.-), encoded by ATN13_3G35910.
- [FA0706] 18:1(9Z)-acp [Oleoyl-(acyl-carrier-protein)] [chloroplast] + [GL0201] DG(18:1(9Z)/16:2(7Z,10Z)), prokaryotic [chloroplastMembrane] + 0.459512 prot_G00093 [chloroplast] -> holo-[acyl-carrier-protein] [chloroplast] + [GL0301] TG(18:1(9Z)/16:2(7Z,10Z)/18:1(9Z)) [plastoglobuli]. phytyl ester synthase (EC 2.3.1.-), encoded by ATN13_1G51210.
- [FA0706] 18:1(9Z)-acp [Oleoyl-(acyl-carrier-protein)] [chloroplast] + [GL0201] DG(18:1(9Z)/16:2(7Z,10Z)), prokaryotic [chloroplastMembrane] + 0.462156 prot_G00913 [chloroplast] -> holo-[acyl-carrier-protein] [chloroplast] + [GL0301] TG(18:1(9Z)/16:2(7Z,10Z)/18:1(9Z)) [plastoglobuli]. phytyl ester synthase (EC 2.3.1.-), encoded by ATN13_3G35910.
- [FA0706] 18:1(9Z)-acp [Oleoyl-(acyl-carrier-protein)] [chloroplast] + [GL0201] DG(18:2(9Z,12Z)/16:1(7Z)), prokaryotic [chloroplastMembrane] + 0.459512 prot_G00093 [chloroplast] -> holo-[acyl-carrier-protein] [chloroplast] + [GL0301] TG(16:1(7Z)_18:1(9Z)_18:2(9Z,12Z)) [plastoglobuli]. phytyl ester synthase (EC 2.3.1.-), encoded by ATN13_1G51210.
- [FA0706] 18:1(9Z)-acp [Oleoyl-(acyl-carrier-protein)] [chloroplast] + [GL0201] DG(18:2(9Z,12Z)/16:1(7Z)), prokaryotic [chloroplastMembrane] + 0.462156 prot_G00913 [chloroplast] -> holo-[acyl-carrier-protein] [chloroplast] + [GL0301] TG(16:1(7Z)_18:1(9Z)_18:2(9Z,12Z)) [plastoglobuli]. phytyl ester synthase (EC 2.3.1.-), encoded by ATN13_3G35910.
- [FA0706] 18:1(9Z)-acp [Oleoyl-(acyl-carrier-protein)] [chloroplast] + [GL0201] DG(18:2(9Z,12Z)/16:2(7Z,10Z)), prokaryotic [chloroplastMembrane] + 0.459512 prot_G00093 [chloroplast] -> holo-[acyl-carrier-protein] [chloroplast] + [GL0301] TG(16:2(7Z,10Z)_18:1(9Z)_18:2(9Z,12Z)) [plastoglobuli]. phytyl ester synthase (EC 2.3.1.-), encoded by ATN13_1G51210.
- [FA0706] 18:1(9Z)-acp [Oleoyl-(acyl-carrier-protein)] [chloroplast] + [GL0201] DG(18:2(9Z,12Z)/16:2(7Z,10Z)), prokaryotic [chloroplastMembrane] + 0.462156 prot_G00913 [chloroplast] -> holo-[acyl-carrier-protein] [chloroplast] + [GL0301] TG(16:2(7Z,10Z)_18:1(9Z)_18:2(9Z,12Z)) [plastoglobuli]. phytyl ester synthase (EC 2.3.1.-), encoded by ATN13_3G35910.
- [FA0706] 18:1(9Z)-acp [Oleoyl-(acyl-carrier-protein)] [chloroplast] + [GL0201] DG(18:2(9Z,12Z)/16:3(7Z,10Z,13Z)), prokaryotic [chloroplastMembrane] + 0.459512 prot_G00093 [chloroplast] -> holo-[acyl-carrier-protein] [chloroplast] + [GL0301] TG(16:3(7Z,10Z,13Z)_18:1(9Z)_18:2(9Z,12Z)) [plastoglobuli]. phytyl ester synthase (EC 2.3.1.-), encoded by ATN13_1G51210.
- [FA0706] 18:1(9Z)-acp [Oleoyl-(acyl-carrier-protein)] [chloroplast] + [GL0201] DG(18:2(9Z,12Z)/16:3(7Z,10Z,13Z)), prokaryotic [chloroplastMembrane] + 0.462156 prot_G00913 [chloroplast] -> holo-[acyl-carrier-protein] [chloroplast] + [GL0301] TG(16:3(7Z,10Z,13Z)_18:1(9Z)_18:2(9Z,12Z)) [plastoglobuli]. phytyl ester synthase (EC 2.3.1.-), encoded by ATN13_3G35910.
- [FA0706] 18:1(9Z)-acp [Oleoyl-(acyl-carrier-protein)] [chloroplast] + [GL0201] DG(18:3(9Z,12Z,15Z)/16:2(7Z,10Z)), prokaryotic [chloroplastMembrane] + 0.459512 prot_G00093 [chloroplast] -> holo-[acyl-carrier-protein] [chloroplast] + [GL0301] TG(16:2(7Z,10Z)_18:1(9Z)_18:3(9Z,12Z,15Z)) [plastoglobuli]. phytyl ester synthase (EC 2.3.1.-), encoded by ATN13_1G51210.
- [FA0706] 18:1(9Z)-acp [Oleoyl-(acyl-carrier-protein)] [chloroplast] + [GL0201] DG(18:3(9Z,12Z,15Z)/16:2(7Z,10Z)), prokaryotic [chloroplastMembrane] + 0.462156 prot_G00913 [chloroplast] -> holo-[acyl-carrier-protein] [chloroplast] + [GL0301] TG(16:2(7Z,10Z)_18:1(9Z)_18:3(9Z,12Z,15Z)) [plastoglobuli]. phytyl ester synthase (EC 2.3.1.-), encoded by ATN13_3G35910.
- [FA0706] 16:0-acp [Hexadecanoyl-[acyl-carrier-protein]] [chloroplast] + [GL0201] DG(18:1(9Z)/16:2(7Z,10Z)), prokaryotic [chloroplastMembrane] + 0.459512 prot_G00093 [chloroplast] -> holo-[acyl-carrier-protein] [chloroplast] + [GL0301] TG(16:0_16:2(7Z,10Z)_18:1(9Z)) [plastoglobuli]. phytyl ester synthase (EC 2.3.1.-), encoded by ATN13_1G51210.
- [FA0706] 16:0-acp [Hexadecanoyl-[acyl-carrier-protein]] [chloroplast] + [GL0201] DG(18:1(9Z)/16:2(7Z,10Z)), prokaryotic [chloroplastMembrane] + 0.462156 prot_G00913 [chloroplast] -> holo-[acyl-carrier-protein] [chloroplast] + [GL0301] TG(16:0_16:2(7Z,10Z)_18:1(9Z)) [plastoglobuli]. phytyl ester synthase (EC 2.3.1.-), encoded by ATN13_3G35910.
- [FA0706] 18:1(9Z)-acp [Oleoyl-(acyl-carrier-protein)] [chloroplast] + [GL0201] DG(18:3(9Z,12Z,15Z)/16:3(7Z,10Z,13Z)), prokaryotic [chloroplastMembrane] + 0.459512 prot_G00093 [chloroplast] -> holo-[acyl-carrier-protein] [chloroplast] + [GL0301] TG(18:3(9Z,12Z,15Z)/16:3(7Z,10Z,13Z)/18:1(9Z)) [plastoglobuli]. phytyl ester synthase (EC 2.3.1.-), encoded by ATN13_1G51210.
- [FA0706] 18:1(9Z)-acp [Oleoyl-(acyl-carrier-protein)] [chloroplast] + [GL0201] DG(18:3(9Z,12Z,15Z)/16:3(7Z,10Z,13Z)), prokaryotic [chloroplastMembrane] + 0.462156 prot_G00913 [chloroplast] -> holo-[acyl-carrier-protein] [chloroplast] + [GL0301] TG(18:3(9Z,12Z,15Z)/16:3(7Z,10Z,13Z)/18:1(9Z)) [plastoglobuli]. phytyl ester synthase (EC 2.3.1.-), encoded by ATN13_3G35910.
- [FA0706] 18:1(9Z)-acp [Oleoyl-(acyl-carrier-protein)] [chloroplast] + [GL0201] DG(18:1(9Z)_18:2(9Z,12Z)) [chloroplastMembrane] + 0.459512 prot_G00093 [chloroplast] -> holo-[acyl-carrier-protein] [chloroplast] + [GL0301] TG(18:1(9Z)/18:2(9Z,12Z)/18:1(9Z)) [plastoglobuli]. phytyl ester synthase (EC 2.3.1.-), encoded by ATN13_1G51210.
- [FA0706] 18:1(9Z)-acp [Oleoyl-(acyl-carrier-protein)] [chloroplast] + [GL0201] DG(18:1(9Z)_18:2(9Z,12Z)) [chloroplastMembrane] + 0.462156 prot_G00913 [chloroplast] -> holo-[acyl-carrier-protein] [chloroplast] + [GL0301] TG(18:1(9Z)/18:2(9Z,12Z)/18:1(9Z)) [plastoglobuli]. phytyl ester synthase (EC 2.3.1.-), encoded by ATN13_3G35910.
- [FA0706] 18:1(9Z)-acp [Oleoyl-(acyl-carrier-protein)] [chloroplast] + [GL0201] DG(18:2(9Z,12Z)/18:2(9Z,12Z)) [chloroplastMembrane] + 0.459512 prot_G00093 [chloroplast] -> holo-[acyl-carrier-protein] [chloroplast] + [GL0301] TG(18:1(9Z)_18:2(9Z,12Z)_18:2(9Z,12Z)) [plastoglobuli]. phytyl ester synthase (EC 2.3.1.-), encoded by ATN13_1G51210.
- [FA0706] 18:1(9Z)-acp [Oleoyl-(acyl-carrier-protein)] [chloroplast] + [GL0201] DG(18:2(9Z,12Z)/18:2(9Z,12Z)) [chloroplastMembrane] + 0.462156 prot_G00913 [chloroplast] -> holo-[acyl-carrier-protein] [chloroplast] + [GL0301] TG(18:1(9Z)_18:2(9Z,12Z)_18:2(9Z,12Z)) [plastoglobuli]. phytyl ester synthase (EC 2.3.1.-), encoded by ATN13_3G35910.
- [FA0706] 18:1(9Z)-acp [Oleoyl-(acyl-carrier-protein)] [chloroplast] + [GL0201] DG(18:3(9Z,12Z,15Z)/18:3(9Z,12Z,15Z)) [chloroplastMembrane] + 0.459512 prot_G00093 [chloroplast] -> holo-[acyl-carrier-protein] [chloroplast] + [GL0301] TG(18:3(9Z,12Z,15Z)/18:3(9Z,12Z,15Z)/18:1(9Z)) [plastoglobuli]. phytyl ester synthase (EC 2.3.1.-), encoded by ATN13_1G51210.
- [FA0706] 18:1(9Z)-acp [Oleoyl-(acyl-carrier-protein)] [chloroplast] + [GL0201] DG(18:3(9Z,12Z,15Z)/18:3(9Z,12Z,15Z)) [chloroplastMembrane] + 0.462156 prot_G00913 [chloroplast] -> holo-[acyl-carrier-protein] [chloroplast] + [GL0301] TG(18:3(9Z,12Z,15Z)/18:3(9Z,12Z,15Z)/18:1(9Z)) [plastoglobuli]. phytyl ester synthase (EC 2.3.1.-), encoded by ATN13_3G35910.
- [FA0705] CoA 18:2(9Z,12Z) [Linoleoyl-CoA] [chloroplastMembrane] + [GL0201] DG(16:0/16:0) [chloroplastMembrane] + 0.459512 prot_G00093 [chloroplast] -> CoA [chloroplast] + [GL0301] TG(16:0/16:0/18:2(9Z,12Z)) [plastoglobuli]. phytyl ester synthase (EC 2.3.1.-), encoded by ATN13_1G51210.
- [FA0705] CoA 18:2(9Z,12Z) [Linoleoyl-CoA] [chloroplastMembrane] + [GL0201] DG(16:0/16:0) [chloroplastMembrane] + 0.462156 prot_G00913 [chloroplast] -> CoA [chloroplast] + [GL0301] TG(16:0/16:0/18:2(9Z,12Z)) [plastoglobuli]. phytyl ester synthase (EC 2.3.1.-), encoded by ATN13_3G35910.
- [FA0705] CoA 18:2(9Z,12Z) [Linoleoyl-CoA] [chloroplastMembrane] + [GL0201] DG(16:1(7Z)_16:0) [chloroplastMembrane] + 0.459512 prot_G00093 [chloroplast] -> CoA [chloroplast] + [GL0301] TG(16:0_16:1(7Z)_18:2(9Z,12Z)) [plastoglobuli]. phytyl ester synthase (EC 2.3.1.-), encoded by ATN13_1G51210.
- [FA0705] CoA 18:2(9Z,12Z) [Linoleoyl-CoA] [chloroplastMembrane] + [GL0201] DG(16:1(7Z)_16:0) [chloroplastMembrane] + 0.462156 prot_G00913 [chloroplast] -> CoA [chloroplast] + [GL0301] TG(16:0_16:1(7Z)_18:2(9Z,12Z)) [plastoglobuli]. phytyl ester synthase (EC 2.3.1.-), encoded by ATN13_3G35910.
- [FA0705] CoA 18:2(9Z,12Z) [Linoleoyl-CoA] [chloroplastMembrane] + [GL0201] DG(16:1(7Z)/16:1(7Z)) [chloroplastMembrane] + 0.459512 prot_G00093 [chloroplast] -> CoA [chloroplast] + [GL0301] TG(16:1(7Z)_16:1(7Z)_18:2(9Z,12Z)) [plastoglobuli]. phytyl ester synthase (EC 2.3.1.-), encoded by ATN13_1G51210.
- [FA0705] CoA 18:2(9Z,12Z) [Linoleoyl-CoA] [chloroplastMembrane] + [GL0201] DG(16:1(7Z)/16:1(7Z)) [chloroplastMembrane] + 0.462156 prot_G00913 [chloroplast] -> CoA [chloroplast] + [GL0301] TG(16:1(7Z)_16:1(7Z)_18:2(9Z,12Z)) [plastoglobuli]. phytyl ester synthase (EC 2.3.1.-), encoded by ATN13_3G35910.
- [FA0705] CoA 18:2(9Z,12Z) [Linoleoyl-CoA] [chloroplastMembrane] + [GL0201] DG(16:1(7Z)_16:2(7Z,10Z)) [chloroplastMembrane] + 0.459512 prot_G00093 [chloroplast] -> CoA [chloroplast] + [GL0301] TG(16:1(7Z)_16:2(7Z,10Z)_18:2(9Z,12Z)) [plastoglobuli]. phytyl ester synthase (EC 2.3.1.-), encoded by ATN13_1G51210.
- [FA0705] CoA 18:2(9Z,12Z) [Linoleoyl-CoA] [chloroplastMembrane] + [GL0201] DG(16:1(7Z)_16:2(7Z,10Z)) [chloroplastMembrane] + 0.462156 prot_G00913 [chloroplast] -> CoA [chloroplast] + [GL0301] TG(16:1(7Z)_16:2(7Z,10Z)_18:2(9Z,12Z)) [plastoglobuli]. phytyl ester synthase (EC 2.3.1.-), encoded by ATN13_3G35910.
- [FA0705] CoA 18:2(9Z,12Z) [Linoleoyl-CoA] [chloroplastMembrane] + [GL0201] DG(16:2(7Z,10Z)/16:2(7Z,10Z)) [chloroplastMembrane] + 0.459512 prot_G00093 [chloroplast] -> CoA [chloroplast] + [GL0301] TG(16:2(7Z,10Z)_16:2(7Z,10Z)_18:2(9Z,12Z)) [plastoglobuli]. phytyl ester synthase (EC 2.3.1.-), encoded by ATN13_1G51210.
- [FA0705] CoA 18:2(9Z,12Z) [Linoleoyl-CoA] [chloroplastMembrane] + [GL0201] DG(16:2(7Z,10Z)/16:2(7Z,10Z)) [chloroplastMembrane] + 0.462156 prot_G00913 [chloroplast] -> CoA [chloroplast] + [GL0301] TG(16:2(7Z,10Z)_16:2(7Z,10Z)_18:2(9Z,12Z)) [plastoglobuli]. phytyl ester synthase (EC 2.3.1.-), encoded by ATN13_3G35910.
- [FA0706] 16:0-acp [Hexadecanoyl-[acyl-carrier-protein]] [chloroplast] + [GL0201] DG(18:2(9Z,12Z)/16:1(7Z)), prokaryotic [chloroplastMembrane] + 0.459512 prot_G00093 [chloroplast] -> holo-[acyl-carrier-protein] [chloroplast] + [GL0301] TG(16:0_16:1(7Z)_18:2(9Z,12Z)) [plastoglobuli]. phytyl ester synthase (EC 2.3.1.-), encoded by ATN13_1G51210.
- [FA0706] 16:0-acp [Hexadecanoyl-[acyl-carrier-protein]] [chloroplast] + [GL0201] DG(18:2(9Z,12Z)/16:1(7Z)), prokaryotic [chloroplastMembrane] + 0.462156 prot_G00913 [chloroplast] -> holo-[acyl-carrier-protein] [chloroplast] + [GL0301] TG(16:0_16:1(7Z)_18:2(9Z,12Z)) [plastoglobuli]. phytyl ester synthase (EC 2.3.1.-), encoded by ATN13_3G35910.
- [FA0705] CoA 18:2(9Z,12Z) [Linoleoyl-CoA] [chloroplastMembrane] + [GL0201] DG(16:2(7Z,10Z)/16:3(7Z,10Z,13Z)) [chloroplastMembrane] + 0.459512 prot_G00093 [chloroplast] -> CoA [chloroplast] + [GL0301] TG(16:2(7Z,10Z)_16:3(7Z,10Z,13Z)_18:2(9Z,12Z)) [plastoglobuli]. phytyl ester synthase (EC 2.3.1.-), encoded by ATN13_1G51210.
- [FA0705] CoA 18:2(9Z,12Z) [Linoleoyl-CoA] [chloroplastMembrane] + [GL0201] DG(16:2(7Z,10Z)/16:3(7Z,10Z,13Z)) [chloroplastMembrane] + 0.462156 prot_G00913 [chloroplast] -> CoA [chloroplast] + [GL0301] TG(16:2(7Z,10Z)_16:3(7Z,10Z,13Z)_18:2(9Z,12Z)) [plastoglobuli]. phytyl ester synthase (EC 2.3.1.-), encoded by ATN13_3G35910.
- [FA0705] CoA 18:2(9Z,12Z) [Linoleoyl-CoA] [chloroplastMembrane] + [GL0201] DG(18:1(9Z)/16:0), prokaryotic [chloroplastMembrane] + 0.459512 prot_G00093 [chloroplast] -> CoA [chloroplast] + [GL0301] TG(16:0_18:1(9Z)_18:2(9Z,12Z)) [plastoglobuli]. phytyl ester synthase (EC 2.3.1.-), encoded by ATN13_1G51210.
- [FA0705] CoA 18:2(9Z,12Z) [Linoleoyl-CoA] [chloroplastMembrane] + [GL0201] DG(18:1(9Z)/16:0), prokaryotic [chloroplastMembrane] + 0.462156 prot_G00913 [chloroplast] -> CoA [chloroplast] + [GL0301] TG(16:0_18:1(9Z)_18:2(9Z,12Z)) [plastoglobuli]. phytyl ester synthase (EC 2.3.1.-), encoded by ATN13_3G35910.
- [FA0705] CoA 18:2(9Z,12Z) [Linoleoyl-CoA] [chloroplastMembrane] + [GL0201] DG(18:1(9Z)/16:1(7Z)), prokaryotic [chloroplastMembrane] + 0.459512 prot_G00093 [chloroplast] -> CoA [chloroplast] + [GL0301] TG(16:1(7Z)_18:1(9Z)_18:2(9Z,12Z)) [plastoglobuli]. phytyl ester synthase (EC 2.3.1.-), encoded by ATN13_1G51210.
- [FA0705] CoA 18:2(9Z,12Z) [Linoleoyl-CoA] [chloroplastMembrane] + [GL0201] DG(18:1(9Z)/16:1(7Z)), prokaryotic [chloroplastMembrane] + 0.462156 prot_G00913 [chloroplast] -> CoA [chloroplast] + [GL0301] TG(16:1(7Z)_18:1(9Z)_18:2(9Z,12Z)) [plastoglobuli]. phytyl ester synthase (EC 2.3.1.-), encoded by ATN13_3G35910.
- [FA0705] CoA 18:2(9Z,12Z) [Linoleoyl-CoA] [chloroplastMembrane] + [GL0201] DG(18:1(9Z)/16:2(7Z,10Z)), prokaryotic [chloroplastMembrane] + 0.459512 prot_G00093 [chloroplast] -> CoA [chloroplast] + [GL0301] TG(16:2(7Z,10Z)_18:1(9Z)_18:2(9Z,12Z)) [plastoglobuli]. phytyl ester synthase (EC 2.3.1.-), encoded by ATN13_1G51210.
- [FA0705] CoA 18:2(9Z,12Z) [Linoleoyl-CoA] [chloroplastMembrane] + [GL0201] DG(18:1(9Z)/16:2(7Z,10Z)), prokaryotic [chloroplastMembrane] + 0.462156 prot_G00913 [chloroplast] -> CoA [chloroplast] + [GL0301] TG(16:2(7Z,10Z)_18:1(9Z)_18:2(9Z,12Z)) [plastoglobuli]. phytyl ester synthase (EC 2.3.1.-), encoded by ATN13_3G35910.
- [FA0705] CoA 18:2(9Z,12Z) [Linoleoyl-CoA] [chloroplastMembrane] + [GL0201] DG(18:2(9Z,12Z)/16:1(7Z)), prokaryotic [chloroplastMembrane] + 0.459512 prot_G00093 [chloroplast] -> CoA [chloroplast] + [GL0301] TG(16:1(7Z)_18:2(9Z,12Z)_18:2(9Z,12Z)) [plastoglobuli]. phytyl ester synthase (EC 2.3.1.-), encoded by ATN13_1G51210.
- [FA0705] CoA 18:2(9Z,12Z) [Linoleoyl-CoA] [chloroplastMembrane] + [GL0201] DG(18:2(9Z,12Z)/16:1(7Z)), prokaryotic [chloroplastMembrane] + 0.462156 prot_G00913 [chloroplast] -> CoA [chloroplast] + [GL0301] TG(16:1(7Z)_18:2(9Z,12Z)_18:2(9Z,12Z)) [plastoglobuli]. phytyl ester synthase (EC 2.3.1.-), encoded by ATN13_3G35910.
- [FA0705] CoA 18:2(9Z,12Z) [Linoleoyl-CoA] [chloroplastMembrane] + [GL0201] DG(18:2(9Z,12Z)/16:2(7Z,10Z)), prokaryotic [chloroplastMembrane] + 0.459512 prot_G00093 [chloroplast] -> CoA [chloroplast] + [GL0301] TG(16:2(7Z,10Z)_18:2(9Z,12Z)_18:2(9Z,12Z)) [plastoglobuli]. phytyl ester synthase (EC 2.3.1.-), encoded by ATN13_1G51210.
- [FA0705] CoA 18:2(9Z,12Z) [Linoleoyl-CoA] [chloroplastMembrane] + [GL0201] DG(18:2(9Z,12Z)/16:2(7Z,10Z)), prokaryotic [chloroplastMembrane] + 0.462156 prot_G00913 [chloroplast] -> CoA [chloroplast] + [GL0301] TG(16:2(7Z,10Z)_18:2(9Z,12Z)_18:2(9Z,12Z)) [plastoglobuli]. phytyl ester synthase (EC 2.3.1.-), encoded by ATN13_3G35910.
- [FA0705] CoA 18:2(9Z,12Z) [Linoleoyl-CoA] [chloroplastMembrane] + [GL0201] DG(18:2(9Z,12Z)/16:3(7Z,10Z,13Z)), prokaryotic [chloroplastMembrane] + 0.459512 prot_G00093 [chloroplast] -> CoA [chloroplast] + [GL0301] TG(16:3(7Z,10Z,13Z)_18:2(9Z,12Z)_18:2(9Z,12Z)) [plastoglobuli]. phytyl ester synthase (EC 2.3.1.-), encoded by ATN13_1G51210.
- [FA0705] CoA 18:2(9Z,12Z) [Linoleoyl-CoA] [chloroplastMembrane] + [GL0201] DG(18:2(9Z,12Z)/16:3(7Z,10Z,13Z)), prokaryotic [chloroplastMembrane] + 0.462156 prot_G00913 [chloroplast] -> CoA [chloroplast] + [GL0301] TG(16:3(7Z,10Z,13Z)_18:2(9Z,12Z)_18:2(9Z,12Z)) [plastoglobuli]. phytyl ester synthase (EC 2.3.1.-), encoded by ATN13_3G35910.
- [FA0705] CoA 18:2(9Z,12Z) [Linoleoyl-CoA] [chloroplastMembrane] + [GL0201] DG(18:3(9Z,12Z,15Z)/16:2(7Z,10Z)), prokaryotic [chloroplastMembrane] + 0.459512 prot_G00093 [chloroplast] -> CoA [chloroplast] + [GL0301] TG(16:2(7Z,10Z)_18:2(9Z,12Z)_18:3(9Z,12Z,15Z)) [plastoglobuli]. phytyl ester synthase (EC 2.3.1.-), encoded by ATN13_1G51210.
- [FA0705] CoA 18:2(9Z,12Z) [Linoleoyl-CoA] [chloroplastMembrane] + [GL0201] DG(18:3(9Z,12Z,15Z)/16:2(7Z,10Z)), prokaryotic [chloroplastMembrane] + 0.462156 prot_G00913 [chloroplast] -> CoA [chloroplast] + [GL0301] TG(16:2(7Z,10Z)_18:2(9Z,12Z)_18:3(9Z,12Z,15Z)) [plastoglobuli]. phytyl ester synthase (EC 2.3.1.-), encoded by ATN13_3G35910.
- [FA0705] CoA 18:2(9Z,12Z) [Linoleoyl-CoA] [chloroplastMembrane] + [GL0201] DG(18:3(9Z,12Z,15Z)/16:3(7Z,10Z,13Z)), prokaryotic [chloroplastMembrane] + 0.459512 prot_G00093 [chloroplast] -> CoA [chloroplast] + [GL0301] TG(16:3(7Z,10Z,13Z)_18:2(9Z,12Z)_18:3(9Z,12Z,15Z)) [plastoglobuli]. phytyl ester synthase (EC 2.3.1.-), encoded by ATN13_1G51210.
- [FA0705] CoA 18:2(9Z,12Z) [Linoleoyl-CoA] [chloroplastMembrane] + [GL0201] DG(18:3(9Z,12Z,15Z)/16:3(7Z,10Z,13Z)), prokaryotic [chloroplastMembrane] + 0.462156 prot_G00913 [chloroplast] -> CoA [chloroplast] + [GL0301] TG(16:3(7Z,10Z,13Z)_18:2(9Z,12Z)_18:3(9Z,12Z,15Z)) [plastoglobuli]. phytyl ester synthase (EC 2.3.1.-), encoded by ATN13_3G35910.
- [FA0706] 16:0-acp [Hexadecanoyl-[acyl-carrier-protein]] [chloroplast] + [GL0201] DG(18:2(9Z,12Z)/16:2(7Z,10Z)), prokaryotic [chloroplastMembrane] + 0.459512 prot_G00093 [chloroplast] -> holo-[acyl-carrier-protein] [chloroplast] + [GL0301] TG(18:2(9Z,12Z)/16:2(7Z,10Z)/16:0) [plastoglobuli]. phytyl ester synthase (EC 2.3.1.-), encoded by ATN13_1G51210.
- [FA0706] 16:0-acp [Hexadecanoyl-[acyl-carrier-protein]] [chloroplast] + [GL0201] DG(18:2(9Z,12Z)/16:2(7Z,10Z)), prokaryotic [chloroplastMembrane] + 0.462156 prot_G00913 [chloroplast] -> holo-[acyl-carrier-protein] [chloroplast] + [GL0301] TG(18:2(9Z,12Z)/16:2(7Z,10Z)/16:0) [plastoglobuli]. phytyl ester synthase (EC 2.3.1.-), encoded by ATN13_3G35910.
- [FA0705] CoA 18:2(9Z,12Z) [Linoleoyl-CoA] [chloroplastMembrane] + [GL0201] DG(18:1(9Z)_18:2(9Z,12Z)) [chloroplastMembrane] + 0.459512 prot_G00093 [chloroplast] -> CoA [chloroplast] + [GL0301] TG(18:1(9Z)_18:2(9Z,12Z)_18:2(9Z,12Z)) [plastoglobuli]. phytyl ester synthase (EC 2.3.1.-), encoded by ATN13_1G51210.
- [FA0705] CoA 18:2(9Z,12Z) [Linoleoyl-CoA] [chloroplastMembrane] + [GL0201] DG(18:1(9Z)_18:2(9Z,12Z)) [chloroplastMembrane] + 0.462156 prot_G00913 [chloroplast] -> CoA [chloroplast] + [GL0301] TG(18:1(9Z)_18:2(9Z,12Z)_18:2(9Z,12Z)) [plastoglobuli]. phytyl ester synthase (EC 2.3.1.-), encoded by ATN13_3G35910.
- [FA0705] CoA 18:2(9Z,12Z) [Linoleoyl-CoA] [chloroplastMembrane] + [GL0201] DG(18:2(9Z,12Z)/18:2(9Z,12Z)) [chloroplastMembrane] + 0.459512 prot_G00093 [chloroplast] -> CoA [chloroplast] + [GL0301] TG(18:2(9Z,12Z)/18:2(9Z,12Z)/18:2(9Z,12Z)) [plastoglobuli]. phytyl ester synthase (EC 2.3.1.-), encoded by ATN13_1G51210.
- [FA0705] CoA 18:2(9Z,12Z) [Linoleoyl-CoA] [chloroplastMembrane] + [GL0201] DG(18:2(9Z,12Z)/18:2(9Z,12Z)) [chloroplastMembrane] + 0.462156 prot_G00913 [chloroplast] -> CoA [chloroplast] + [GL0301] TG(18:2(9Z,12Z)/18:2(9Z,12Z)/18:2(9Z,12Z)) [plastoglobuli]. phytyl ester synthase (EC 2.3.1.-), encoded by ATN13_3G35910.
- [FA0705] CoA 18:2(9Z,12Z) [Linoleoyl-CoA] [chloroplastMembrane] + [GL0201] DG(18:3(9Z,12Z,15Z)/18:3(9Z,12Z,15Z)) [chloroplastMembrane] + 0.459512 prot_G00093 [chloroplast] -> CoA [chloroplast] + [GL0301] TG(18:2(9Z,12Z)_18:3(9Z,12Z,15Z)_18:3(9Z,12Z,15Z)) [plastoglobuli]. phytyl ester synthase (EC 2.3.1.-), encoded by ATN13_1G51210.
- [FA0705] CoA 18:2(9Z,12Z) [Linoleoyl-CoA] [chloroplastMembrane] + [GL0201] DG(18:3(9Z,12Z,15Z)/18:3(9Z,12Z,15Z)) [chloroplastMembrane] + 0.462156 prot_G00913 [chloroplast] -> CoA [chloroplast] + [GL0301] TG(18:2(9Z,12Z)_18:3(9Z,12Z,15Z)_18:3(9Z,12Z,15Z)) [plastoglobuli]. phytyl ester synthase (EC 2.3.1.-), encoded by ATN13_3G35910.
- [FA0705] CoA 18:3(9Z,12Z,15Z) [Linolenoyl-CoA] [chloroplastMembrane] + [GL0201] DG(16:0/16:0) [chloroplastMembrane] + 0.459512 prot_G00093 [chloroplast] -> CoA [chloroplast] + [GL0301] TG(16:0_16:0_18:3(9Z,12Z,15Z)) [plastoglobuli]. phytyl ester synthase (EC 2.3.1.-), encoded by ATN13_1G51210.
- [FA0705] CoA 18:3(9Z,12Z,15Z) [Linolenoyl-CoA] [chloroplastMembrane] + [GL0201] DG(16:0/16:0) [chloroplastMembrane] + 0.462156 prot_G00913 [chloroplast] -> CoA [chloroplast] + [GL0301] TG(16:0_16:0_18:3(9Z,12Z,15Z)) [plastoglobuli]. phytyl ester synthase (EC 2.3.1.-), encoded by ATN13_3G35910.
- [FA0705] CoA 18:3(9Z,12Z,15Z) [Linolenoyl-CoA] [chloroplastMembrane] + [GL0201] DG(16:1(7Z)_16:0) [chloroplastMembrane] + 0.459512 prot_G00093 [chloroplast] -> CoA [chloroplast] + [GL0301] TG(16:0_16:1(7Z)_18:3(9Z,12Z,15Z)) [plastoglobuli]. phytyl ester synthase (EC 2.3.1.-), encoded by ATN13_1G51210.
- [FA0705] CoA 18:3(9Z,12Z,15Z) [Linolenoyl-CoA] [chloroplastMembrane] + [GL0201] DG(16:1(7Z)_16:0) [chloroplastMembrane] + 0.462156 prot_G00913 [chloroplast] -> CoA [chloroplast] + [GL0301] TG(16:0_16:1(7Z)_18:3(9Z,12Z,15Z)) [plastoglobuli]. phytyl ester synthase (EC 2.3.1.-), encoded by ATN13_3G35910.
- [FA0705] CoA 18:3(9Z,12Z,15Z) [Linolenoyl-CoA] [chloroplastMembrane] + [GL0201] DG(16:1(7Z)/16:1(7Z)) [chloroplastMembrane] + 0.459512 prot_G00093 [chloroplast] -> CoA [chloroplast] + [GL0301] TG(16:1(7Z)/16:1(7Z)/18:3(9Z,12Z,15Z)) [plastoglobuli]. phytyl ester synthase (EC 2.3.1.-), encoded by ATN13_1G51210.
- [FA0705] CoA 18:3(9Z,12Z,15Z) [Linolenoyl-CoA] [chloroplastMembrane] + [GL0201] DG(16:1(7Z)/16:1(7Z)) [chloroplastMembrane] + 0.462156 prot_G00913 [chloroplast] -> CoA [chloroplast] + [GL0301] TG(16:1(7Z)/16:1(7Z)/18:3(9Z,12Z,15Z)) [plastoglobuli]. phytyl ester synthase (EC 2.3.1.-), encoded by ATN13_3G35910.
- [FA0705] CoA 18:3(9Z,12Z,15Z) [Linolenoyl-CoA] [chloroplastMembrane] + [GL0201] DG(16:1(7Z)_16:2(7Z,10Z)) [chloroplastMembrane] + 0.459512 prot_G00093 [chloroplast] -> CoA [chloroplast] + [GL0301] TG(16:1(7Z)_16:2(7Z,10Z)_18:3(9Z,12Z,15Z)) [plastoglobuli]. phytyl ester synthase (EC 2.3.1.-), encoded by ATN13_1G51210.
- [FA0705] CoA 18:3(9Z,12Z,15Z) [Linolenoyl-CoA] [chloroplastMembrane] + [GL0201] DG(16:1(7Z)_16:2(7Z,10Z)) [chloroplastMembrane] + 0.462156 prot_G00913 [chloroplast] -> CoA [chloroplast] + [GL0301] TG(16:1(7Z)_16:2(7Z,10Z)_18:3(9Z,12Z,15Z)) [plastoglobuli]. phytyl ester synthase (EC 2.3.1.-), encoded by ATN13_3G35910.
- [FA0705] CoA 18:3(9Z,12Z,15Z) [Linolenoyl-CoA] [chloroplastMembrane] + [GL0201] DG(16:2(7Z,10Z)/16:2(7Z,10Z)) [chloroplastMembrane] + 0.459512 prot_G00093 [chloroplast] -> CoA [chloroplast] + [GL0301] TG(16:2(7Z,10Z)_16:2(7Z,10Z)_18:3(9Z,12Z,15Z)) [plastoglobuli]. phytyl ester synthase (EC 2.3.1.-), encoded by ATN13_1G51210.
- [FA0705] CoA 18:3(9Z,12Z,15Z) [Linolenoyl-CoA] [chloroplastMembrane] + [GL0201] DG(16:2(7Z,10Z)/16:2(7Z,10Z)) [chloroplastMembrane] + 0.462156 prot_G00913 [chloroplast] -> CoA [chloroplast] + [GL0301] TG(16:2(7Z,10Z)_16:2(7Z,10Z)_18:3(9Z,12Z,15Z)) [plastoglobuli]. phytyl ester synthase (EC 2.3.1.-), encoded by ATN13_3G35910.
- [FA0705] CoA 18:3(9Z,12Z,15Z) [Linolenoyl-CoA] [chloroplastMembrane] + [GL0201] DG(16:2(7Z,10Z)/16:3(7Z,10Z,13Z)) [chloroplastMembrane] + 0.459512 prot_G00093 [chloroplast] -> CoA [chloroplast] + [GL0301] TG(16:2(7Z,10Z)_16:3(7Z,10Z,13Z)_18:3(9Z,12Z,15Z)) [plastoglobuli]. phytyl ester synthase (EC 2.3.1.-), encoded by ATN13_1G51210.
- [FA0705] CoA 18:3(9Z,12Z,15Z) [Linolenoyl-CoA] [chloroplastMembrane] + [GL0201] DG(16:2(7Z,10Z)/16:3(7Z,10Z,13Z)) [chloroplastMembrane] + 0.462156 prot_G00913 [chloroplast] -> CoA [chloroplast] + [GL0301] TG(16:2(7Z,10Z)_16:3(7Z,10Z,13Z)_18:3(9Z,12Z,15Z)) [plastoglobuli]. phytyl ester synthase (EC 2.3.1.-), encoded by ATN13_3G35910.
- [FA0706] 16:0-acp [Hexadecanoyl-[acyl-carrier-protein]] [chloroplast] + [GL0201] DG(18:2(9Z,12Z)/16:3(7Z,10Z,13Z)), prokaryotic [chloroplastMembrane] + 0.459512 prot_G00093 [chloroplast] -> holo-[acyl-carrier-protein] [chloroplast] + [GL0301] TG(18:2(9Z,12Z)/16:3(7Z,10Z,13Z)/16:0) [plastoglobuli]. phytyl ester synthase (EC 2.3.1.-), encoded by ATN13_1G51210.
- [FA0706] 16:0-acp [Hexadecanoyl-[acyl-carrier-protein]] [chloroplast] + [GL0201] DG(18:2(9Z,12Z)/16:3(7Z,10Z,13Z)), prokaryotic [chloroplastMembrane] + 0.462156 prot_G00913 [chloroplast] -> holo-[acyl-carrier-protein] [chloroplast] + [GL0301] TG(18:2(9Z,12Z)/16:3(7Z,10Z,13Z)/16:0) [plastoglobuli]. phytyl ester synthase (EC 2.3.1.-), encoded by ATN13_3G35910.
- [FA0705] CoA 18:3(9Z,12Z,15Z) [Linolenoyl-CoA] [chloroplastMembrane] + [GL0201] DG(18:1(9Z)/16:0), prokaryotic [chloroplastMembrane] + 0.459512 prot_G00093 [chloroplast] -> CoA [chloroplast] + [GL0301] TG(16:0_18:1(9Z)_18:3(9Z,12Z,15Z)) [plastoglobuli]. phytyl ester synthase (EC 2.3.1.-), encoded by ATN13_1G51210.
- [FA0705] CoA 18:3(9Z,12Z,15Z) [Linolenoyl-CoA] [chloroplastMembrane] + [GL0201] DG(18:1(9Z)/16:0), prokaryotic [chloroplastMembrane] + 0.462156 prot_G00913 [chloroplast] -> CoA [chloroplast] + [GL0301] TG(16:0_18:1(9Z)_18:3(9Z,12Z,15Z)) [plastoglobuli]. phytyl ester synthase (EC 2.3.1.-), encoded by ATN13_3G35910.
- [FA0705] CoA 18:3(9Z,12Z,15Z) [Linolenoyl-CoA] [chloroplastMembrane] + [GL0201] DG(18:1(9Z)/16:1(7Z)), prokaryotic [chloroplastMembrane] + 0.459512 prot_G00093 [chloroplast] -> CoA [chloroplast] + [GL0301] TG(18:1(9Z)/16:1(7Z)/18:3(9Z,12Z,15Z)) [plastoglobuli]. phytyl ester synthase (EC 2.3.1.-), encoded by ATN13_1G51210.
- [FA0705] CoA 18:3(9Z,12Z,15Z) [Linolenoyl-CoA] [chloroplastMembrane] + [GL0201] DG(18:1(9Z)/16:1(7Z)), prokaryotic [chloroplastMembrane] + 0.462156 prot_G00913 [chloroplast] -> CoA [chloroplast] + [GL0301] TG(18:1(9Z)/16:1(7Z)/18:3(9Z,12Z,15Z)) [plastoglobuli]. phytyl ester synthase (EC 2.3.1.-), encoded by ATN13_3G35910.
- [FA0705] CoA 18:3(9Z,12Z,15Z) [Linolenoyl-CoA] [chloroplastMembrane] + [GL0201] DG(18:1(9Z)/16:2(7Z,10Z)), prokaryotic [chloroplastMembrane] + 0.459512 prot_G00093 [chloroplast] -> CoA [chloroplast] + [GL0301] TG(16:2(7Z,10Z)_18:1(9Z)_18:3(9Z,12Z,15Z)) [plastoglobuli]. phytyl ester synthase (EC 2.3.1.-), encoded by ATN13_1G51210.
- [FA0705] CoA 18:3(9Z,12Z,15Z) [Linolenoyl-CoA] [chloroplastMembrane] + [GL0201] DG(18:1(9Z)/16:2(7Z,10Z)), prokaryotic [chloroplastMembrane] + 0.462156 prot_G00913 [chloroplast] -> CoA [chloroplast] + [GL0301] TG(16:2(7Z,10Z)_18:1(9Z)_18:3(9Z,12Z,15Z)) [plastoglobuli]. phytyl ester synthase (EC 2.3.1.-), encoded by ATN13_3G35910.
- [FA0705] CoA 18:3(9Z,12Z,15Z) [Linolenoyl-CoA] [chloroplastMembrane] + [GL0201] DG(18:2(9Z,12Z)/16:1(7Z)), prokaryotic [chloroplastMembrane] + 0.459512 prot_G00093 [chloroplast] -> CoA [chloroplast] + [GL0301] TG(16:1(7Z)_18:2(9Z,12Z)_18:3(9Z,12Z,15Z)) [plastoglobuli]. phytyl ester synthase (EC 2.3.1.-), encoded by ATN13_1G51210.
- [FA0705] CoA 18:3(9Z,12Z,15Z) [Linolenoyl-CoA] [chloroplastMembrane] + [GL0201] DG(18:2(9Z,12Z)/16:1(7Z)), prokaryotic [chloroplastMembrane] + 0.462156 prot_G00913 [chloroplast] -> CoA [chloroplast] + [GL0301] TG(16:1(7Z)_18:2(9Z,12Z)_18:3(9Z,12Z,15Z)) [plastoglobuli]. phytyl ester synthase (EC 2.3.1.-), encoded by ATN13_3G35910.
- [FA0705] CoA 18:3(9Z,12Z,15Z) [Linolenoyl-CoA] [chloroplastMembrane] + [GL0201] DG(18:2(9Z,12Z)/16:2(7Z,10Z)), prokaryotic [chloroplastMembrane] + 0.459512 prot_G00093 [chloroplast] -> CoA [chloroplast] + [GL0301] TG(16:2(7Z,10Z)_18:2(9Z,12Z)_18:3(9Z,12Z,15Z)) [plastoglobuli]. phytyl ester synthase (EC 2.3.1.-), encoded by ATN13_1G51210.
- [FA0705] CoA 18:3(9Z,12Z,15Z) [Linolenoyl-CoA] [chloroplastMembrane] + [GL0201] DG(18:2(9Z,12Z)/16:2(7Z,10Z)), prokaryotic [chloroplastMembrane] + 0.462156 prot_G00913 [chloroplast] -> CoA [chloroplast] + [GL0301] TG(16:2(7Z,10Z)_18:2(9Z,12Z)_18:3(9Z,12Z,15Z)) [plastoglobuli]. phytyl ester synthase (EC 2.3.1.-), encoded by ATN13_3G35910.
- [FA0705] CoA 18:3(9Z,12Z,15Z) [Linolenoyl-CoA] [chloroplastMembrane] + [GL0201] DG(18:2(9Z,12Z)/16:3(7Z,10Z,13Z)), prokaryotic [chloroplastMembrane] + 0.459512 prot_G00093 [chloroplast] -> CoA [chloroplast] + [GL0301] TG(16:3(7Z,10Z,13Z)_18:2(9Z,12Z)_18:3(9Z,12Z,15Z)) [plastoglobuli]. phytyl ester synthase (EC 2.3.1.-), encoded by ATN13_1G51210.
- [FA0705] CoA 18:3(9Z,12Z,15Z) [Linolenoyl-CoA] [chloroplastMembrane] + [GL0201] DG(18:2(9Z,12Z)/16:3(7Z,10Z,13Z)), prokaryotic [chloroplastMembrane] + 0.462156 prot_G00913 [chloroplast] -> CoA [chloroplast] + [GL0301] TG(16:3(7Z,10Z,13Z)_18:2(9Z,12Z)_18:3(9Z,12Z,15Z)) [plastoglobuli]. phytyl ester synthase (EC 2.3.1.-), encoded by ATN13_3G35910.
- [FA0705] CoA 18:3(9Z,12Z,15Z) [Linolenoyl-CoA] [chloroplastMembrane] + [GL0201] DG(18:3(9Z,12Z,15Z)/16:2(7Z,10Z)), prokaryotic [chloroplastMembrane] + 0.459512 prot_G00093 [chloroplast] -> CoA [chloroplast] + [GL0301] TG(16:2(7Z,10Z)_18:3(9Z,12Z,15Z)_18:3(9Z,12Z,15Z)) [plastoglobuli]. phytyl ester synthase (EC 2.3.1.-), encoded by ATN13_1G51210.
- [FA0705] CoA 18:3(9Z,12Z,15Z) [Linolenoyl-CoA] [chloroplastMembrane] + [GL0201] DG(18:3(9Z,12Z,15Z)/16:2(7Z,10Z)), prokaryotic [chloroplastMembrane] + 0.462156 prot_G00913 [chloroplast] -> CoA [chloroplast] + [GL0301] TG(16:2(7Z,10Z)_18:3(9Z,12Z,15Z)_18:3(9Z,12Z,15Z)) [plastoglobuli]. phytyl ester synthase (EC 2.3.1.-), encoded by ATN13_3G35910.
- [FA0705] CoA 18:3(9Z,12Z,15Z) [Linolenoyl-CoA] [chloroplastMembrane] + [GL0201] DG(18:3(9Z,12Z,15Z)/16:3(7Z,10Z,13Z)), prokaryotic [chloroplastMembrane] + 0.459512 prot_G00093 [chloroplast] -> CoA [chloroplast] + [GL0301] TG(16:3(7Z,10Z,13Z)_18:3(9Z,12Z,15Z)_18:3(9Z,12Z,15Z)) [plastoglobuli]. phytyl ester synthase (EC 2.3.1.-), encoded by ATN13_1G51210.
- [FA0705] CoA 18:3(9Z,12Z,15Z) [Linolenoyl-CoA] [chloroplastMembrane] + [GL0201] DG(18:3(9Z,12Z,15Z)/16:3(7Z,10Z,13Z)), prokaryotic [chloroplastMembrane] + 0.462156 prot_G00913 [chloroplast] -> CoA [chloroplast] + [GL0301] TG(16:3(7Z,10Z,13Z)_18:3(9Z,12Z,15Z)_18:3(9Z,12Z,15Z)) [plastoglobuli]. phytyl ester synthase (EC 2.3.1.-), encoded by ATN13_3G35910.
- [FA0705] CoA 18:3(9Z,12Z,15Z) [Linolenoyl-CoA] [chloroplastMembrane] + [GL0201] DG(18:1(9Z)_18:2(9Z,12Z)) [chloroplastMembrane] + 0.459512 prot_G00093 [chloroplast] -> CoA [chloroplast] + [GL0301] TG(18:1(9Z)_18:2(9Z,12Z)_18:3(9Z,12Z,15Z)) [plastoglobuli]. phytyl ester synthase (EC 2.3.1.-), encoded by ATN13_1G51210.
- [FA0705] CoA 18:3(9Z,12Z,15Z) [Linolenoyl-CoA] [chloroplastMembrane] + [GL0201] DG(18:1(9Z)_18:2(9Z,12Z)) [chloroplastMembrane] + 0.462156 prot_G00913 [chloroplast] -> CoA [chloroplast] + [GL0301] TG(18:1(9Z)_18:2(9Z,12Z)_18:3(9Z,12Z,15Z)) [plastoglobuli]. phytyl ester synthase (EC 2.3.1.-), encoded by ATN13_3G35910.
- [FA0706] 16:0-acp [Hexadecanoyl-[acyl-carrier-protein]] [chloroplast] + [GL0201] DG(18:3(9Z,12Z,15Z)/16:2(7Z,10Z)), prokaryotic [chloroplastMembrane] + 0.459512 prot_G00093 [chloroplast] -> holo-[acyl-carrier-protein] [chloroplast] + [GL0301] TG(16:0_16:2(7Z,10Z)_18:3(9Z,12Z,15Z)) [plastoglobuli]. phytyl ester synthase (EC 2.3.1.-), encoded by ATN13_1G51210.
- [FA0706] 16:0-acp [Hexadecanoyl-[acyl-carrier-protein]] [chloroplast] + [GL0201] DG(18:3(9Z,12Z,15Z)/16:2(7Z,10Z)), prokaryotic [chloroplastMembrane] + 0.462156 prot_G00913 [chloroplast] -> holo-[acyl-carrier-protein] [chloroplast] + [GL0301] TG(16:0_16:2(7Z,10Z)_18:3(9Z,12Z,15Z)) [plastoglobuli]. phytyl ester synthase (EC 2.3.1.-), encoded by ATN13_3G35910.
- [FA0705] CoA 18:3(9Z,12Z,15Z) [Linolenoyl-CoA] [chloroplastMembrane] + [GL0201] DG(18:2(9Z,12Z)/18:2(9Z,12Z)) [chloroplastMembrane] + 0.459512 prot_G00093 [chloroplast] -> CoA [chloroplast] + [GL0301] TG(18:2(9Z,12Z)_18:2(9Z,12Z)_18:3(9Z,12Z,15Z)) [plastoglobuli]. phytyl ester synthase (EC 2.3.1.-), encoded by ATN13_1G51210.
- [FA0705] CoA 18:3(9Z,12Z,15Z) [Linolenoyl-CoA] [chloroplastMembrane] + [GL0201] DG(18:2(9Z,12Z)/18:2(9Z,12Z)) [chloroplastMembrane] + 0.462156 prot_G00913 [chloroplast] -> CoA [chloroplast] + [GL0301] TG(18:2(9Z,12Z)_18:2(9Z,12Z)_18:3(9Z,12Z,15Z)) [plastoglobuli]. phytyl ester synthase (EC 2.3.1.-), encoded by ATN13_3G35910.
- [FA0705] CoA 18:3(9Z,12Z,15Z) [Linolenoyl-CoA] [chloroplastMembrane] + [GL0201] DG(18:3(9Z,12Z,15Z)/18:3(9Z,12Z,15Z)) [chloroplastMembrane] + 0.459512 prot_G00093 [chloroplast] -> CoA [chloroplast] + [GL0301] TG(18:3(9Z,12Z,15Z)/18:3(9Z,12Z,15Z)/18:3(9Z,12Z,15Z)) [plastoglobuli]. phytyl ester synthase (EC 2.3.1.-), encoded by ATN13_1G51210.